# Biosynthesis of secondary metabolites - Capnocytophaga endodontalis (part 1 of 2)
KEGG pathway capn01110
Organism: Capnocytophaga endodontalis (Prokaryotes > Bacteria > Bacteroidota > Capnocytophaga)
Genes are placed on KEGG's reference pathway by orthology. The organism may not use every step.
Only part of this genome's gene assignments is listed here.
Class: Pathway map

## Heme biosynthesis, plants and bacteria, glutamate => heme (module M00121, complete in this genome)
(1) L-Glutamate <=> L-Glutamyl-tRNA(Glu). tRNA(Glu) + L-Glutamate + ATP <=> L-Glutamyl-tRNA(Glu) + Diphosphate + AMP (R05578, EC 6.1.1.17). Catalysed by glutamyl-tRNA synthetase: CBG49_10960.
(2) L-Glutamyl-tRNA(Glu) <=> (S)-4-Amino-5-oxopentanoate. L-Glutamyl-tRNA(Glu) + NADPH + H+ <=> (S)-4-Amino-5-oxopentanoate + tRNA(Glu) + NADP+ (R04109, EC 1.2.1.70). Catalysed by glutamyl-tRNA reductase: hemA (CBG49_13650).
(3) (S)-4-Amino-5-oxopentanoate <=> 5-Aminolevulinate. 5-Aminolevulinate <=> (S)-4-Amino-5-oxopentanoate (R02272, EC 5.4.3.8). Catalysed by glutamate-1-semialdehyde 2,1-aminomutase: hemL (CBG49_01775).
(4) 5-Aminolevulinate <=> Porphobilinogen. 2 5-Aminolevulinate <=> Porphobilinogen + 2 H2O (R00036, EC 4.2.1.24). Catalysed by porphobilinogen synthase: CBG49_04815.
(5) Porphobilinogen <=> Hydroxymethylbilane. 4 Porphobilinogen + H2O <=> Hydroxymethylbilane + 4 Ammonia (R00084, EC 2.5.1.61). Catalysed by hydroxymethylbilane synthase: CBG49_13500.
(6) Hydroxymethylbilane <=> Uroporphyrinogen III. Hydroxymethylbilane <=> Uroporphyrinogen III + H2O (R03165, EC 4.2.1.75). Catalysed by uroporphyrinogen-III synthase: CBG49_02845, CBG49_14110.
(7) Uroporphyrinogen III <=> Coproporphyrinogen III. Uroporphyrinogen III <=> Coproporphyrinogen III + 4 CO2 (R03197, EC 4.1.1.37). Catalysed by uroporphyrinogen decarboxylase: hemE (CBG49_08540).
(8) Coproporphyrinogen III <=> Protoporphyrinogen IX. Coproporphyrinogen III + 2 S-Adenosyl-L-methionine <=> Protoporphyrinogen IX + 2 CO2 + 2 L-Methionine + 2 5'-Deoxyadenosine (R06895, EC 1.3.98.3). Catalysed by oxygen-independent coproporphyrinogen III oxidase: hemN (CBG49_10190).
(9) Protoporphyrinogen IX => Protoporphyrin. Reaction R03222 or R09489 or R12605.
(10) Protoporphyrin <=> Heme. Protoporphyrin + Fe2+ <=> Heme + 2 H+ (R00310, EC 4.98.1.1). Catalysed by protoporphyrin/coproporphyrin ferrochelatase: CBG49_05070.

## Tryptophan biosynthesis, chorismate => tryptophan (module M00023, complete in this genome)
(1) Chorismate <=> Anthranilate. Chorismate + Ammonia <=> Anthranilate + Pyruvate + H2O (R00985, EC 4.1.3.27). Catalysed by anthranilate synthase component I: CBG49_06305; anthranilate synthase/phosphoribosyltransferase: trpD (CBG49_06300). Alternatively: Chorismate + L-Glutamine <=> Anthranilate + Pyruvate + L-Glutamate (R00986, EC 4.1.3.27). Catalysed by anthranilate synthase component I: CBG49_06305; anthranilate synthase/phosphoribosyltransferase: trpD.
(2) Anthranilate <=> N-(5-Phospho-D-ribosyl)anthranilate. N-(5-Phospho-D-ribosyl)anthranilate + Diphosphate <=> Anthranilate + 5-Phospho-alpha-D-ribose 1-diphosphate (R01073, EC 2.4.2.18). Catalysed by anthranilate synthase/phosphoribosyltransferase: trpD.
(3) N-(5-Phospho-D-ribosyl)anthranilate <=> 1-(2-Carboxyphenylamino)-1-deoxy-D-ribulose 5-phosphate (R03509, EC 5.3.1.24). Catalysed by phosphoribosylanthranilate isomerase: CBG49_06285.
(4) 1-(2-Carboxyphenylamino)-1-deoxy-D-ribulose 5-phosphate <=> Indoleglycerol phosphate. 1-(2-Carboxyphenylamino)-1-deoxy-D-ribulose 5-phosphate <=> Indoleglycerol phosphate + CO2 + H2O (R03508, EC 4.1.1.48). Catalysed by indole-3-glycerol phosphate synthase: CBG49_06295.
(5) Indoleglycerol phosphate <=> L-Tryptophan. L-Serine + Indoleglycerol phosphate <=> L-Tryptophan + D-Glyceraldehyde 3-phosphate + H2O (R02722, EC 4.2.1.20). Catalysed by tryptophan synthase alpha chain: CBG49_06275; tryptophan synthase beta chain: trpB (CBG49_06280).

## dTDP-L-Rha biosynthesis, Glc-1P => dTDP-L-Rha (module M00793, complete in this genome)
(1) D-Glucose 1-phosphate <=> dTDP-glucose. dTTP + D-Glucose 1-phosphate <=> Diphosphate + dTDP-glucose (R02328, EC 2.7.7.24). Catalysed by glucose-1-phosphate thymidylyltransferase: rfbA (CBG49_07795).
(2) dTDP-glucose <=> dTDP-4-oxo-6-deoxy-D-glucose. dTDP-glucose <=> dTDP-4-oxo-6-deoxy-D-glucose + H2O (R06513, EC 4.2.1.46). Catalysed by dTDP-glucose 4,6-dehydratase: rfbB (CBG49_06905).
(3) dTDP-4-oxo-6-deoxy-D-glucose <=> dTDP-4-dehydro-beta-L-rhamnose (R06514, EC 5.1.3.13). Catalysed by dTDP-4-dehydrorhamnose 3,5-epimerase: rfbC (CBG49_04055).
(4) dTDP-4-dehydro-beta-L-rhamnose <=> dTDP-L-rhamnose. dTDP-L-rhamnose + NADP+ <=> dTDP-4-dehydro-beta-L-rhamnose + NADPH + H+ (R02777, EC 1.1.1.133). Catalysed by dTDP-4-dehydrorhamnose reductase: rfbD (CBG49_04275).

## C10-C20 isoprenoid biosynthesis, bacteria (module M00364, complete in this genome)
(1) Dimethylallyl diphosphate + Isopentenyl diphosphate <=> Geranyl diphosphate. Dimethylallyl diphosphate + Isopentenyl diphosphate <=> Diphosphate + Geranyl diphosphate (R01658, EC 2.5.1.1). Catalysed by geranylgeranyl diphosphate synthase, type II: CBG49_07655.
(2) Geranyl diphosphate + Isopentenyl diphosphate <=> trans,trans-Farnesyl diphosphate. Geranyl diphosphate + Isopentenyl diphosphate <=> Diphosphate + trans,trans-Farnesyl diphosphate (R02003, EC 2.5.1.10). Catalysed by geranylgeranyl diphosphate synthase, type II: CBG49_07655.
(3) trans,trans-Farnesyl diphosphate + Isopentenyl diphosphate <=> Geranylgeranyl diphosphate. trans,trans-Farnesyl diphosphate + Isopentenyl diphosphate <=> Diphosphate + Geranylgeranyl diphosphate (R02061, EC 2.5.1.29). Catalysed by geranylgeranyl diphosphate synthase, type II: CBG49_07655.

## Cysteine biosynthesis, serine => cysteine (module M00021, complete in this genome)
(1) L-Serine <=> O-Acetyl-L-serine. L-Serine + Acetyl-CoA <=> O-Acetyl-L-serine + CoA (R00586, EC 2.3.1.30). Catalysed by serine O-acetyltransferase: CBG49_10955.
(2) O-Acetyl-L-serine + Hydrogen sulfide <=> L-Cysteine. O-Acetyl-L-serine + Hydrogen sulfide <=> L-Cysteine + Acetate (R00897, EC 2.5.1.47). Catalysed by cysteine synthase: cysK (CBG49_10945).

## Riboflavin biosynthesis, plants and bacteria, GTP => riboflavin/FMN/FAD (module M00125, partly present)
(1) GTP <=> 2,5-Diamino-6-(5-phospho-D-ribosylamino)pyrimidin-4(3H)-one. GTP + 4 H2O <=> Formate + 2,5-Diamino-6-(5-phospho-D-ribosylamino)pyrimidin-4(3H)-one + 2 Orthophosphate (R00425, EC 3.5.4.25). Catalysed by 3,4-dihydroxy 2-butanone 4-phosphate synthase / GTP cyclohydrolase II: ribB (CBG49_09365).
(2) 2,5-Diamino-6-(5-phospho-D-ribosylamino)pyrimidin-4(3H)-one <=> 5-Amino-6-(5'-phosphoribosylamino)uracil. 2,5-Diamino-6-(5-phospho-D-ribosylamino)pyrimidin-4(3H)-one + H2O <=> 5-Amino-6-(5'-phosphoribosylamino)uracil + Ammonia (R03459, EC 3.5.4.26). Catalysed by diaminohydroxyphosphoribosylaminopyrimidine deaminase / 5-amino-6-(5-phosphoribosylamino)uracil reductase: ribD (CBG49_04260).
(3) 5-Amino-6-(5'-phosphoribosylamino)uracil <=> 5-Amino-6-(5'-phospho-D-ribitylamino)uracil. 5-Amino-6-(5'-phospho-D-ribitylamino)uracil + NADP+ <=> 5-Amino-6-(5'-phosphoribosylamino)uracil + NADPH + H+ (R03458, EC 1.1.1.193). Catalysed by diaminohydroxyphosphoribosylaminopyrimidine deaminase / 5-amino-6-(5-phosphoribosylamino)uracil reductase: ribD.
(4) 5-Amino-6-(5'-phospho-D-ribitylamino)uracil <=> 5-Amino-6-(1-D-ribitylamino)uracil. Reaction R07280.
(5) New starting compound: D-Ribulose 5-phosphate <=> L-3,4-Dihydroxybutan-2-one 4-phosphate. D-Ribulose 5-phosphate <=> L-3,4-Dihydroxybutan-2-one 4-phosphate + Formate (R07281, EC 4.1.99.12). Catalysed by 3,4-dihydroxy 2-butanone 4-phosphate synthase / GTP cyclohydrolase II: ribB.
(6) 5-Amino-6-(1-D-ribitylamino)uracil + L-3,4-Dihydroxybutan-2-one 4-phosphate <=> 6,7-Dimethyl-8-(D-ribityl)lumazine. 5-Amino-6-(1-D-ribitylamino)uracil + L-3,4-Dihydroxybutan-2-one 4-phosphate <=> 6,7-Dimethyl-8-(D-ribityl)lumazine + 2 H2O + Orthophosphate (R04457, EC 2.5.1.78). Catalysed by 6,7-dimethyl-8-ribityllumazine synthase: CBG49_06315.
(7) 6,7-Dimethyl-8-(D-ribityl)lumazine <=> Riboflavin. 2 6,7-Dimethyl-8-(D-ribityl)lumazine <=> Riboflavin + 5-Amino-6-(1-D-ribitylamino)uracil (R00066, EC 2.5.1.9). Catalysed by riboflavin synthase: CBG49_06185.
(8) Riboflavin <=> FMN. ATP + Riboflavin <=> ADP + FMN (R00549, EC 2.7.1.26). Catalysed by riboflavin kinase / FMN adenylyltransferase: ribF (CBG49_12245).
(9) FMN <=> FAD. ATP + FMN <=> Diphosphate + FAD (R00161, EC 2.7.7.2). Catalysed by riboflavin kinase / FMN adenylyltransferase: ribF.

## Lysine biosynthesis, DAP aminotransferase pathway, aspartate => lysine (module M00527, partly present)
(1) L-Aspartate <=> 4-Phospho-L-aspartate. ATP + L-Aspartate <=> ADP + 4-Phospho-L-aspartate (R00480, EC 2.7.2.4). Catalysed by aspartate kinase: CBG49_13240; bifunctional aspartokinase / homoserine dehydrogenase 1: CBG49_14350.
(2) 4-Phospho-L-aspartate <=> L-Aspartate 4-semialdehyde. L-Aspartate 4-semialdehyde + Orthophosphate + NADP+ <=> 4-Phospho-L-aspartate + NADPH + H+ (R02291, EC 1.2.1.11). Catalysed by aspartate-semialdehyde dehydrogenase: CBG49_00020.
(3) L-Aspartate 4-semialdehyde <=> (2S,4S)-4-Hydroxy-2,3,4,5-tetrahydrodipicolinate. L-Aspartate 4-semialdehyde + Pyruvate <=> (2S,4S)-4-Hydroxy-2,3,4,5-tetrahydrodipicolinate + H2O (R10147, EC 4.3.3.7). Catalysed by 4-hydroxy-tetrahydrodipicolinate synthase: CBG49_10340.
(4) (2S,4S)-4-Hydroxy-2,3,4,5-tetrahydrodipicolinate <=> 2,3,4,5-Tetrahydrodipicolinate. 2,3,4,5-Tetrahydrodipicolinate + NAD+ + H2O <=> (2S,4S)-4-Hydroxy-2,3,4,5-tetrahydrodipicolinate + NADH + H+ (R04198, EC 1.17.1.8). Catalysed by 4-hydroxy-tetrahydrodipicolinate reductase: dapB (CBG49_10400). Alternatively: 2,3,4,5-Tetrahydrodipicolinate + NADP+ + H2O <=> (2S,4S)-4-Hydroxy-2,3,4,5-tetrahydrodipicolinate + NADPH + H+ (R04199, EC 1.17.1.8). Catalysed by 4-hydroxy-tetrahydrodipicolinate reductase: dapB.
(5) 2,3,4,5-Tetrahydrodipicolinate <=> LL-2,6-Diaminoheptanedioate. Reaction R07613.
(6) LL-2,6-Diaminoheptanedioate <=> meso-2,6-Diaminoheptanedioate (R02735, EC 5.1.1.7). Catalysed by diaminopimelate epimerase: CBG49_11940.
(7) meso-2,6-Diaminoheptanedioate <=> L-Lysine. meso-2,6-Diaminoheptanedioate <=> L-Lysine + CO2 (R00451, EC 4.1.1.20). Catalysed by diaminopimelate decarboxylase: lysA (CBG49_11745).

## Menaquinone biosynthesis, chorismate (+ polyprenyl-PP) => menaquinol (module M00116, partly present)
(1) Chorismate <=> Isochorismate (R01717, EC 5.4.4.2). Catalysed by isochorismate synthase: CBG49_08100.
(2) Isochorismate <=> 2-Succinyl-5-enolpyruvyl-6-hydroxy-3-cyclohexene-1-carboxylate. Isochorismate + 2-Oxoglutarate <=> 2-Succinyl-5-enolpyruvyl-6-hydroxy-3-cyclohexene-1-carboxylate + CO2 (R08165, EC 2.2.1.9). Catalysed by 2-succinyl-5-enolpyruvyl-6-hydroxy-3-cyclohexene-1-carboxylate synthase: CBG49_08335.
(3) 2-Succinyl-5-enolpyruvyl-6-hydroxy-3-cyclohexene-1-carboxylate <=> (1R,6R)-6-Hydroxy-2-succinylcyclohexa-2,4-diene-1-carboxylate. Reaction R08166.
(4) (1R,6R)-6-Hydroxy-2-succinylcyclohexa-2,4-diene-1-carboxylate <=> 2-Succinylbenzoate. Reaction R04031.
(5) 2-Succinylbenzoate <=> 2-Succinylbenzoyl-CoA. ATP + 2-Succinylbenzoate + CoA <=> AMP + Diphosphate + 2-Succinylbenzoyl-CoA (R04030, EC 6.2.1.26). Catalysed by o-succinylbenzoate---CoA ligase: CBG49_11850.
(6) 2-Succinylbenzoyl-CoA <=> 1,4-Dihydroxy-2-naphthoyl-CoA. 2-Succinylbenzoyl-CoA <=> 1,4-Dihydroxy-2-naphthoyl-CoA + H2O (R07263, EC 4.1.3.36). Catalysed by naphthoate synthase: CBG49_00900.
(7) 1,4-Dihydroxy-2-naphthoyl-CoA <=> 1,4-Dihydroxy-2-naphthoate. 1,4-Dihydroxy-2-naphthoyl-CoA + H2O <=> 1,4-Dihydroxy-2-naphthoate + CoA (R07262, EC 3.1.2.28). Catalysed by 1,4-dihydroxy-2-naphthoyl-CoA hydrolase: CBG49_11005.
(8) 1,4-Dihydroxy-2-naphthoate + all-trans-Polyprenyl diphosphate <=> Demethylmenaquinol. all-trans-Polyprenyl diphosphate + 1,4-Dihydroxy-2-naphthoate <=> Demethylmenaquinol + Diphosphate + CO2 (R10757, EC 2.5.1.74). Catalysed by 1,4-dihydroxy-2-naphthoate polyprenyltransferase: menA (CBG49_01375).
(9) Demethylmenaquinol <=> Menaquinol. Demethylmenaquinol + S-Adenosyl-L-methionine <=> Menaquinol + S-Adenosyl-L-homocysteine (R09736, EC 2.1.1.163). Catalysed by demethylmenaquinone methyltransferase / 2-methoxy-6-polyprenyl-1,4-benzoquinol methylase: CBG49_08035.

## Shikimate pathway, phosphoenolpyruvate + erythrose-4P => chorismate (module M00022, partly present)
(1) Phosphoenolpyruvate + D-Erythrose 4-phosphate <=> 2-Dehydro-3-deoxy-D-arabino-heptonate 7-phosphate. Reaction R01826.
(2) 2-Dehydro-3-deoxy-D-arabino-heptonate 7-phosphate <=> 3-Dehydroquinate. 2-Dehydro-3-deoxy-D-arabino-heptonate 7-phosphate <=> 3-Dehydroquinate + Orthophosphate (R03083, EC 4.2.3.4). Catalysed by 3-dehydroquinate synthase: aroB (CBG49_12765).
(3) 3-Dehydroquinate <=> 3-Dehydroshikimate. 3-Dehydroquinate <=> 3-Dehydroshikimate + H2O (R03084, EC 4.2.1.10). Catalysed by 3-dehydroquinate dehydratase II: aroQ (CBG49_11240).
(4) 3-Dehydroshikimate <=> Shikimate. Reaction R02413.
(5) Shikimate <=> Shikimate 3-phosphate. ATP + Shikimate <=> ADP + Shikimate 3-phosphate (R02412, EC 2.7.1.71). Catalysed by shikimate kinase: CBG49_11620.
(6) Shikimate 3-phosphate <=> 5-O-(1-Carboxyvinyl)-3-phosphoshikimate. Phosphoenolpyruvate + Shikimate 3-phosphate <=> Orthophosphate + 5-O-(1-Carboxyvinyl)-3-phosphoshikimate (R03460, EC 2.5.1.19). Catalysed by 3-phosphoshikimate 1-carboxyvinyltransferase: CBG49_14095.
(7) 5-O-(1-Carboxyvinyl)-3-phosphoshikimate <=> Chorismate. 5-O-(1-Carboxyvinyl)-3-phosphoshikimate <=> Chorismate + Orthophosphate (R01714, EC 4.2.3.5). Catalysed by chorismate synthase: CBG49_09720.

## Glyoxylate cycle (module M00012, partly present)
(1) Acetyl-CoA + Oxaloacetate <=> Citrate. Citrate + CoA <=> Acetyl-CoA + H2O + Oxaloacetate (R00351, EC 2.3.3.1). Catalysed by citrate synthase: CBG49_00440.
(2) Citrate <=> cis-Aconitate. Citrate <=> cis-Aconitate + H2O (R01325, EC 4.2.1.3). Catalysed by aconitate hydratase: CBG49_00430.
(3) cis-Aconitate <=> Isocitrate. Isocitrate <=> cis-Aconitate + H2O (R01900, EC 4.2.1.3). Catalysed by aconitate hydratase: CBG49_00430.
(4) Isocitrate <=> Glyoxylate. Reaction R00479.
(5) Acetyl-CoA + Glyoxylate => (S)-Malate. Reaction R00472 or R00473 then R10612.
(6) (S)-Malate <=> Oxaloacetate. (S)-Malate + NAD+ <=> Oxaloacetate + NADH + H+ (R00342, EC 1.1.1.37). Catalysed by malate dehydrogenase: CBG49_07775.

## Pantothenate biosynthesis, valine/L-aspartate => pantothenate (module M00119, partly present)
(1) L-Valine <=> 3-Methyl-2-oxobutanoic acid. L-Valine + 2-Oxoglutarate <=> 3-Methyl-2-oxobutanoic acid + L-Glutamate (R01214, EC 2.6.1.42). Catalysed by branched-chain amino acid aminotransferase: CBG49_12715.
(2) 3-Methyl-2-oxobutanoic acid <=> 2-Dehydropantoate. 5,10-Methylenetetrahydrofolate + 3-Methyl-2-oxobutanoic acid + H2O <=> Tetrahydrofolate + 2-Dehydropantoate (R01226, EC 2.1.2.11). Catalysed by 3-methyl-2-oxobutanoate hydroxymethyltransferase: panB (CBG49_13095).
(3) 2-Dehydropantoate <=> (R)-Pantoate. Reaction R02472.
(4) New starting compound: L-Aspartate <=> beta-Alanine. L-Aspartate <=> beta-Alanine + CO2 (R00489, EC 4.1.1.11). Catalysed by aspartate 1-decarboxylase: CBG49_09530.
(5) (R)-Pantoate + beta-Alanine <=> Pantothenate. ATP + (R)-Pantoate + beta-Alanine <=> AMP + Diphosphate + Pantothenate (R02473, EC 6.3.2.1). Catalysed by pantoate--beta-alanine ligase: CBG49_12525.

## Threonine biosynthesis, aspartate => homoserine => threonine (module M00018, partly present)
(1) L-Aspartate <=> 4-Phospho-L-aspartate. Reaction R00480 (CBG49_13240, CBG49_14350), as in step 1 of module M00527.
(2) 4-Phospho-L-aspartate <=> L-Aspartate 4-semialdehyde. Reaction R02291 (CBG49_00020), as in step 2 of module M00527.
(3) L-Aspartate 4-semialdehyde <=> L-Homoserine. L-Homoserine + NAD+ <=> L-Aspartate 4-semialdehyde + NADH + H+ (R01773, EC 1.1.1.3). Catalysed by bifunctional aspartokinase / homoserine dehydrogenase 1: CBG49_14350. Alternatively: L-Homoserine + NADP+ <=> L-Aspartate 4-semialdehyde + NADPH + H+ (R01775, EC 1.1.1.3). Catalysed by bifunctional aspartokinase / homoserine dehydrogenase 1: CBG49_14350.
(4) L-Homoserine <=> O-Phospho-L-homoserine. Reaction R01771.
(5) O-Phospho-L-homoserine <=> L-Threonine. Reaction R01466.

## Phenylalanine biosynthesis, chorismate => phenylpyruvate => phenylalanine (module M00024, partly present)
(1) Chorismate <=> Prephenate (R01715, EC 5.4.99.5). Catalysed by chorismate mutase: CBG49_06740.
(2) Prephenate <=> Phenylpyruvate. Prephenate <=> Phenylpyruvate + H2O + CO2 (R01373, EC 4.2.1.51). Catalysed by prephenate dehydratase: CBG49_02585.
(3) Phenylpyruvate <=> L-Phenylalanine. L-Phenylalanine + 2-Oxoglutarate <=> Phenylpyruvate + L-Glutamate (R00694, EC 2.6.1.1). Catalysed by aspartate aminotransferase: CBG49_09410, CBG49_11880.

## Further reactions
* (S)-3-Hydroxy-3-methylglutaryl-CoA <=> (R)-Mevalonate. (R)-Mevalonate + CoA + 2 NAD+ <=> (S)-3-Hydroxy-3-methylglutaryl-CoA + 2 NADH + 2 H+ (R02081, EC 1.1.1.88). Catalysed by hydroxymethylglutaryl-CoA reductase: CBG49_00155.
* (R)-Mevalonate <=> (R)-5-Phosphomevalonate. ATP + (R)-Mevalonate <=> ADP + (R)-5-Phosphomevalonate (R02245, EC 2.7.1.36). Catalysed by mevalonate kinase: CBG49_00995.
* Isopentenyl diphosphate <=> Dimethylallyl diphosphate (R01123, EC 5.3.3.2). Catalysed by isopentenyl-diphosphate Delta-isomerase: CBG49_09350.
* (S)-3-Methyl-2-oxopentanoic acid <=> L-Isoleucine. L-Isoleucine + 2-Oxoglutarate <=> (S)-3-Methyl-2-oxopentanoic acid + L-Glutamate (R02199, EC 2.6.1.42). Catalysed by branched-chain amino acid aminotransferase: CBG49_12715.
* Glycine <=> L-Serine. 5,10-Methylenetetrahydrofolate + Glycine + H2O <=> Tetrahydrofolate + L-Serine (R00945, EC 2.1.2.1). Catalysed by glycine hydroxymethyltransferase: glyA (CBG49_11925).
* Hydroxypyruvate <=> D-Glycerate. D-Glycerate + NAD+ <=> Hydroxypyruvate + NADH + H+ (R01388, EC 1.1.1.29). Catalysed by glycerate dehydrogenase: CBG49_12350.
* Glycine <=> Ammonia. Glycine + Tetrahydrofolate + NAD+ <=> 5,10-Methylenetetrahydrofolate + Ammonia + CO2 + NADH + H+ (R01221, EC 1.4.1.27). Catalysed by dihydrolipoyl dehydrogenase: lpdA (CBG49_07080), lpdA (CBG49_10145); glycine cleavage system H protein: gcvH (CBG49_12625).
* 2-Methoxy-6-all-trans-polyprenyl-1,4-benzoquinol <=> 5-Methoxy-2-methyl-3-(all-trans-polyprenyl)benzene-1,4-diol. S-Adenosyl-L-methionine + 2-Methoxy-6-all-trans-polyprenyl-1,4-benzoquinol <=> S-Adenosyl-L-homocysteine + 5-Methoxy-2-methyl-3-(all-trans-polyprenyl)benzene-1,4-diol (R09737, EC 2.1.1.201). Catalysed by demethylmenaquinone methyltransferase / 2-methoxy-6-polyprenyl-1,4-benzoquinol methylase: CBG49_08035.
* D-Fructose 6-phosphate <=> D-Mannose 6-phosphate. D-Mannose 6-phosphate <=> D-Fructose 6-phosphate (R00772, EC 5.3.1.8). Catalysed by mannose-6-phosphate isomerase: CBG49_12165.
* D-Mannose 6-phosphate <=> D-Mannose 1-phosphate (R01818, EC 5.4.2.8). Catalysed by phosphomannomutase: glmM (CBG49_12545).
* D-Mannose 1-phosphate <=> GDP-mannose. GTP + D-Mannose 1-phosphate <=> Diphosphate + GDP-mannose (R00885, EC 2.7.7.13). Catalysed by mannose-1-phosphate guanylyltransferase: CBG49_10105.
* D-Glyceraldehyde 3-phosphate + Pyruvate <=> 1-Deoxy-D-xylulose 5-phosphate. Pyruvate + D-Glyceraldehyde 3-phosphate <=> 1-Deoxy-D-xylulose 5-phosphate + CO2 (R05636, EC 2.2.1.7). Catalysed by 1-deoxy-D-xylulose-5-phosphate synthase: CBG49_04880.
* Indoleglycerol phosphate <=> Indole. Indoleglycerol phosphate <=> Indole + D-Glyceraldehyde 3-phosphate (R02340, EC 4.2.1.20). Catalysed by tryptophan synthase alpha chain: CBG49_06275; tryptophan synthase beta chain: trpB.
* L-Methionine <=> S-Adenosyl-L-methionine. Orthophosphate + Diphosphate + S-Adenosyl-L-methionine <=> ATP + L-Methionine + H2O (R00177, EC 2.5.1.6). Catalysed by S-adenosylmethionine synthetase: CBG49_07045.
* (R)-5-Diphosphomevalonate <=> Isopentenyl diphosphate. ATP + (R)-5-Diphosphomevalonate <=> ADP + Orthophosphate + Isopentenyl diphosphate + CO2 (R01121, EC 4.1.1.33). Catalysed by diphosphomevalonate decarboxylase: CBG49_01895.
* ADP-glucose <=> Amylose. ADP-glucose + Amylose <=> ADP + Amylose (R02421, EC 2.4.1.21). Catalysed by starch synthase: CBG49_12520.
* Amylose <=> Starch (R02110, EC 2.4.1.18). Catalysed by 1,4-alpha-glucan branching enzyme: CBG49_01465.
* Ammonia <=> L-Glutamine. ATP + L-Glutamate + Ammonia <=> ADP + Orthophosphate + L-Glutamine (R00253, EC 6.3.1.2). Catalysed by glutamine synthetase: CBG49_02455.
* L-Glutamine <=> Carbamoyl phosphate. 2 ATP + L-Glutamine + HCO3- + H2O <=> 2 ADP + Orthophosphate + L-Glutamate + Carbamoyl phosphate (R00575, EC 6.3.5.5). Catalysed by carbamoyl-phosphate synthase large subunit: CBG49_11575; carbamoyl-phosphate synthase small subunit: CBG49_13280.
* L-Arogenate <=> L-Phenylalanine. L-Arogenate <=> L-Phenylalanine + H2O + CO2 (R00691, EC 4.2.1.51). Catalysed by prephenate dehydratase: CBG49_02585.
* trans,trans-Farnesyl diphosphate <=> di-trans,poly-cis-Undecaprenyl diphosphate. trans,trans-Farnesyl diphosphate + 8 Isopentenyl diphosphate <=> di-trans,poly-cis-Undecaprenyl diphosphate + 8 Diphosphate (R06447, EC 2.5.1.31). Catalysed by undecaprenyl diphosphate synthase: CBG49_07090.
* trans,trans-Farnesyl diphosphate <=> all-trans-Octaprenyl diphosphate. trans,trans-Farnesyl diphosphate + 5 Isopentenyl diphosphate <=> all-trans-Octaprenyl diphosphate + 5 Diphosphate (R09248, EC 2.5.1.90). Catalysed by octaprenyl-diphosphate synthase: CBG49_07825.
* Acyl-carrier protein + Malonyl-CoA <=> Malonyl-[acyl-carrier protein]. Malonyl-CoA + Acyl-carrier protein <=> CoA + Malonyl-[acyl-carrier protein] (R01626, EC 2.3.1.39). Catalysed by [acyl-carrier-protein] S-malonyltransferase: fabD (CBG49_12480).
* Acetyl-CoA <=> Malonyl-CoA. ATP + Acetyl-CoA + HCO3- <=> ADP + Orthophosphate + Malonyl-CoA (R00742, EC 6.4.1.2). Catalysed by acetyl-CoA carboxylase, biotin carboxylase subunit: accC (CBG49_13175); acetyl-CoA carboxylase carboxyl transferase subunit alpha: CBG49_12615; acetyl-CoA carboxylase carboxyl transferase subunit beta: CBG49_01880; acetyl-CoA carboxylase biotin carboxyl carrier protein: accB (CBG49_13180).
